Reactions with no subsystem in Candidatus Arthromitus sp. SFB-mouse-Japan (part 2 of 2)
Subsystem of KBase model GCF_000270205.1, a genome-scale metabolic model of Candidatus Arthromitus sp. SFB-mouse-Japan. It holds 219 reactions and 143 genes.

104. 10-methyl-3-oxo-dodecanoyl-ACP:NADP+ oxidoreductase, EC 1.1.1.0
   NADPH + H+ + 10-methyl-3-oxo-dodecanoyl-ACP <-> NADP + 10-methyl-3-hydroxy-dodecanoyl-ACP  (cytosol)
   Genes: SFBM_RS01185 and SFBM_RS04430

105. 10-methyl-3-hydroxy-dodecanoyl-ACP hydro-lyase, EC 4.2.1.0
   10-methyl-3-hydroxy-dodecanoyl-ACP -> H2O + 10-methyl-trans-dodec-2-enoyl-ACP  (cytosol)

106. 10-methyl-trans-dodec-2-enoyl-ACP:NAD+ oxidoreductase (A-specific), EC 1.3.1.0
   NADH + H+ + 10-methyl-trans-dodec-2-enoyl-ACP -> NAD + 10-methyl-dodecanoyl-ACP  (cytosol)
   Genes: SFBM_RS06690

107. 10-methyl-dodecanoyl-ACP:malonyl-[acyl-carrier-protein] C-acyltransferase (decarboxylating), EC 2.3.1.0
   Malonyl-acyl-carrierprotein- + 10-methyl-dodecanoyl-ACP -> CO2 + ACP + 12-methyl-3-oxo-tetra-decanoyl-ACP  (cytosol)
   Genes: SFBM_RS04425 and SFBM_RS04440

108. 12-methyl-3-oxo-tetra-decanoyl-ACP:NADP+ oxidoreductase, EC 1.1.1.0
   NADPH + H+ + 12-methyl-3-oxo-tetra-decanoyl-ACP <-> NADP + 12-methyl-3-hydroxy-tetra-decanoyl-ACP  (cytosol)
   Genes: SFBM_RS01185 and SFBM_RS04430

109. 12-methyl-3-hydroxy-tetra-decanoyl-ACP hydro-lyase, EC 4.2.1.0
   12-methyl-3-hydroxy-tetra-decanoyl-ACP -> H2O + 12-methyl-trans-tetra-dec-2-enoyl-ACP  (cytosol)

110. 12-methyl-trans-tetra-dec-2-enoyl-ACP:NAD+ oxidoreductase (A-specific), EC 1.3.1.0
   NADH + H+ + 12-methyl-trans-tetra-dec-2-enoyl-ACP -> NAD + 12-methyl-tetra-decanoyl-ACP  (cytosol)
   Genes: SFBM_RS06690

111. 12-methyl-tetra-decanoyl-ACP:malonyl-[acyl-carrier-protein] C-acyltransferase (decarboxylating), EC 2.3.1.0
   Malonyl-acyl-carrierprotein- + 12-methyl-tetra-decanoyl-ACP -> CO2 + ACP + 14-methyl-3-oxo-hexa-decanoyl-ACP  (cytosol)
   Genes: SFBM_RS04425 and SFBM_RS04440

112. 14-methyl-3-oxo-hexa-decanoyl-ACP:NADP+ oxidoreductase, EC 1.1.1.0
   NADPH + H+ + 14-methyl-3-oxo-hexa-decanoyl-ACP <-> NADP + 14-methyl-3-hydroxy-hexa-decanoyl-ACP  (cytosol)
   Genes: SFBM_RS01185 and SFBM_RS04430

113. 14-methyl-3-hydroxy-hexa-decanoyl-ACP hydro-lyase, EC 4.2.1.0
   14-methyl-3-hydroxy-hexa-decanoyl-ACP -> H2O + 14-methyl-trans-hexa-dec-2-enoyl-ACP  (cytosol)

114. 14-methyl-trans-hexa-dec-2-enoyl-ACP:NAD+ oxidoreductase (A-specific), EC 1.3.1.0
   NADH + H+ + 14-methyl-trans-hexa-dec-2-enoyl-ACP -> NAD + 14-methyl-hexa-decanoyl-ACP  (cytosol)
   Genes: SFBM_RS06690

115. DNA replication
   -> DNA replication  (cytosol)
   Genes: SFBM_RS00005 and SFBM_RS05790 and SFBM_RS05550 and SFBM_RS00030 and SFBM_RS05455 and SFBM_RS05555 and SFBM_RS02890 and SFBM_RS00485 and SFBM_RS04910 and SFBM_RS00200 and SFBM_RS03150 and SFBM_RS07710 and SFBM_RS07305 and SFBM_RS03810 and SFBM_RS02845 and SFBM_RS00010 and SFBM_RS03490 and SFBM_RS00365 and SFBM_RS05785 and SFBM_RS03765 and SFBM_RS07420 and SFBM_RS00025

116. aminopeptidase, EC 3.4.13.18
   H2O + gly-asp-L <-> Glycine + L-Aspartate  (cytosol)
   Genes: SFBM_RS07060 or SFBM_RS07500 or SFBM_RS01360 or SFBM_RS02190 or (SFBM_RS02190 and SFBM_RS06975)

117. Gly-Phe aminopeptidase, EC 3.4.11.2
   H2O + Gly-Phe <-> Glycine + L-Phenylalanine  (cytosol)
   Genes: SFBM_RS07060 or SFBM_RS07500 or SFBM_RS01360 or SFBM_RS02190 or (SFBM_RS02190 and SFBM_RS06975)

118. aminopeptidase, EC 3.4.13.18
   H2O + L-alanylglycine <-> Glycine + L-Alanine  (cytosol)
   Genes: SFBM_RS07060 or SFBM_RS07500 or SFBM_RS01360 or SFBM_RS02190 or (SFBM_RS02190 and SFBM_RS06975)

119. Gly-Try aminopeptidase, EC 3.4.11.2
   H2O + Gly-Tyr <-> Glycine + L-Tyrosine  (cytosol)
   Genes: SFBM_RS07060 or SFBM_RS07500 or SFBM_RS01360 or SFBM_RS02190 or (SFBM_RS02190 and SFBM_RS06975)

120. aminopeptidase, EC 3.4.13.18
   H2O + Gly-Gln <-> Glycine + L-Glutamine  (cytosol)
   Genes: SFBM_RS07060 or SFBM_RS07500 or SFBM_RS01360 or SFBM_RS02190 or (SFBM_RS02190 and SFBM_RS06975)

121. Gly-Cys aminopeptidase, EC 3.4.11.2
   H2O + Gly-Cys <-> Glycine + L-Cysteine  (cytosol)
   Genes: SFBM_RS07060 or SFBM_RS07500 or SFBM_RS01360 or SFBM_RS02190 or (SFBM_RS02190 and SFBM_RS06975)

122. methionyl aminopeptidase
   H2O + gly-glu-L <-> L-Glutamate + Glycine  (cytosol)
   Genes: SFBM_RS07060 or SFBM_RS07500 or SFBM_RS01360 or SFBM_RS02190 or (SFBM_RS02190 and SFBM_RS06975)

123. methionyl aminopeptidase
   H2O + ala-L-glu-L <-> L-Glutamate + L-Alanine  (cytosol)
   Genes: SFBM_RS07060 or SFBM_RS07500 or SFBM_RS01360 or SFBM_RS02190 or (SFBM_RS02190 and SFBM_RS06975)

124. 4-Hydroxy-L-glutamate:2-oxoglutarate aminotransferase, EC 2.6.1.23
   2-Oxoglutarate + 4-Hydroxy-L-glutamate <-> L-Glutamate + 4-Hydroxy-2-oxoglutarate  (cytosol)
   Genes: SFBM_RS03985

125. methionyl aminopeptidase
   H2O + ala-L-Thr-L <-> L-Alanine + L-Threonine  (cytosol)
   Genes: SFBM_RS07060 or SFBM_RS07500 or SFBM_RS01360 or SFBM_RS02190 or (SFBM_RS02190 and SFBM_RS06975)

126. aminopeptidase, EC 3.4.13.18
   H2O + Ala-Gln <-> L-Alanine + L-Glutamine  (cytosol)
   Genes: SFBM_RS07060 or SFBM_RS07500 or SFBM_RS01360 or SFBM_RS02190 or (SFBM_RS02190 and SFBM_RS06975)

127. aminopeptidase, EC 3.4.13.18
   H2O + ala-L-asp-L <-> L-Alanine + L-Aspartate  (cytosol)
   Genes: SFBM_RS07060 or SFBM_RS07500 or SFBM_RS01360 or SFBM_RS02190 or (SFBM_RS02190 and SFBM_RS06975)

128. aminopeptidase, EC 3.4.13.18
   H2O + Ala-His <-> L-Alanine + L-Histidine  (cytosol)
   Genes: SFBM_RS07060 or SFBM_RS07500 or SFBM_RS01360 or SFBM_RS02190 or (SFBM_RS02190 and SFBM_RS06975)

129. methionyl aminopeptidase
   H2O + H+ + met-L-ala-L <-> L-Alanine + L-Methionine  (cytosol)
   Genes: SFBM_RS07060 or SFBM_RS07500 or SFBM_RS01360 or SFBM_RS02190 or (SFBM_RS02190 and SFBM_RS06975)

130. aminopeptidase, EC 3.4.13.18
   H2O + Gly-Met <-> Glycine + L-Methionine  (cytosol)
   Genes: SFBM_RS07060 or SFBM_RS07500 or SFBM_RS01360 or SFBM_RS02190 or (SFBM_RS02190 and SFBM_RS06975)

131. Gly-Leu aminopeptidase, EC 3.4.11.2
   H2O + Gly-Leu <-> Glycine + L-Leucine  (cytosol)
   Genes: SFBM_RS07060 or SFBM_RS07500 or SFBM_RS01360 or SFBM_RS02190 or (SFBM_RS02190 and SFBM_RS06975)

132. methionyl aminopeptidase
   H2O + gly-asn-L <-> Glycine + L-Asparagine  (cytosol)
   Genes: SFBM_RS07060 or SFBM_RS07500 or SFBM_RS01360 or SFBM_RS02190 or (SFBM_RS02190 and SFBM_RS06975)

133. Threonine dehydrogenase
   NADH + Acetate + Glycine + 2 H+ -> H2O + NAD + L-Threonine  (cytosol)

134. para-aminobenzoate synthetase component II
   L-Glutamine + Chorismate -> Pyruvate + L-Glutamate + H+ + ABEE  (cytosol)

135. pyruvate ferredoxin oxidoreductase, EC 1.2.7.1
   CO2 + Acetyl-CoA + H+ + Reducedferredoxin <-> CoA + Pyruvate + Oxidizedferredoxin  (cytosol)
   Genes: SFBM_RS02955

136. NAD kinase (dTTP), EC 2.7.1.23
   NAD + TTP <-> NADP + H+ + dTDP  (cytosol)
   Genes: SFBM_RS03450

137. palmitoyl-lipoteichoic acid synthesis (n=24), linked, N-acetylglucosamine substituted, EC 2.7.8.-
   24 UDP-N-acetylglucosamine + Palmitoyllipoteichoic acid (n=24), linked, unsubstituted <-> 24 UDP + Palmitoyllipoteichoic acid (n=24), linked, N-acetyl-D-glucosamine  (cytosol)
   Genes: SFBM_RS06580

138. methionyl aminopeptidase
   H2O + gly-pro-L -> Glycine + L-Proline  (cytosol)
   Genes: SFBM_RS07060 or SFBM_RS07500 or SFBM_RS01360 or SFBM_RS02190 or (SFBM_RS02190 and SFBM_RS06975)

139. anteisopentadecanoyl-lipoteichoic acid synthesis (n=24), linked, N-acetylglucosamine substituted, EC 2.7.8.-
   24 UDP-N-acetylglucosamine + Anteisopentadecanoyllipoteichoic acid (n=24), linked, unsubstituted <-> 24 UDP + Anteisopentadecanoyllipoteichoic acid (n=24), linked, N-acetyl-D-glucosamine  (cytosol)
   Genes: SFBM_RS06580

140. 14-methyl-trans-pentadec-2-enoyl-ACP:NAD+ oxidoreductase (A-specific), EC 1.3.1.0
   NADH + H+ + 14-methyl-trans-pentadec-2-enoyl-ACP -> NAD + 14-methyl-pentadecanoyl-ACP  (cytosol)
   Genes: SFBM_RS06690

141. Acetyl-CoA:carbon-dioxide ligase (ADP-forming), EC 6.4.1.2
   Acetyl-CoA + Carboxybiotin-carboxyl-carrier protein -> Malonyl-CoA + Holo-[carboxylase]  (cytosol)
   Genes: SFBM_RS04405 and SFBM_RS04400

142. 10-methyl-trans-undec-2-enoyl-ACP:NAD+ oxidoreductase (A-specific), EC 1.3.1.0
   NADH + H+ + 10-methyl-trans-undec-2-enoyl-ACP -> NAD + 10-methyl-undecanoyl-ACP  (cytosol)
   Genes: SFBM_RS06690

143. 10-methyl-undecanoyl-ACP:malonyl-[acyl-carrier-protein] C-acyltransferase (decarboxylating), EC 2.3.1.0
   Malonyl-acyl-carrierprotein- + 10-methyl-undecanoyl-ACP -> CO2 + ACP + 12-methyl-3-oxo-tridecanoyl-ACP  (cytosol)
   Genes: SFBM_RS04425 and SFBM_RS04440

144. 12-methyl-3-oxo-tridecanoyl-ACP:NADP+ oxidoreductase, EC 1.1.1.0
   NADPH + H+ + 12-methyl-3-oxo-tridecanoyl-ACP <-> NADP + 12-methyl-3-hydroxy-tridecanoyl-ACP  (cytosol)
   Genes: SFBM_RS01185 and SFBM_RS04430

145. 6-methyl-trans-hept-2-enoyl-ACP:NAD+ oxidoreductase (A-specific), EC 1.3.1.0
   NADH + H+ + 6-methyl-trans-hept-2-enoyl-ACP -> NAD + 6-methyl-heptanoyl-ACP  (cytosol)
   Genes: SFBM_RS06690

146. 6-methyl-heptanoyl-ACP:malonyl-[acyl-carrier-protein] C-acyltransferase (decarboxylating), EC 2.3.1.0
   Malonyl-acyl-carrierprotein- + 6-methyl-heptanoyl-ACP -> CO2 + ACP + 8-methyl-3-oxo-nonanoyl-ACP  (cytosol)
   Genes: SFBM_RS04425 and SFBM_RS04440

147. 8-methyl-3-oxo-nonanoyl-ACP:NADP+ oxidoreductase, EC 1.1.1.0
   NADPH + H+ + 8-methyl-3-oxo-nonanoyl-ACP <-> NADP + 8-methyl-3-hydroxy-nonanoyl-ACP  (cytosol)
   Genes: SFBM_RS01185 and SFBM_RS04430

148. guanylate kinase (GMP:dATP)
   H+ + dATP + GMP <-> GDP + dADP  (cytosol)
   Genes: SFBM_RS03140

149. RNA transcription
   -> RNA transcription  (cytosol)
   Genes: SFBM_RS03320 and SFBM_RS07200 and SFBM_RS06715 and SFBM_RS04385 and SFBM_RS07030 and SFBM_RS03820 and SFBM_RS02850 and SFBM_RS00080 and SFBM_RS03520 and SFBM_RS07205 and SFBM_RS07775

150. aldehyde dehydrogenase (aminoacetaldehyde, NAD)
   H2O + NAD + Aminoacetaldehyde -> NADH + Glycine + 2 H+  (cytosol)
   Genes: SFBM_RS01205

151. aminopeptidase, EC 3.4.13.18
   H2O + Ala-Leu -> L-Alanine + L-Leucine  (cytosol)
   Genes: SFBM_RS07060 or SFBM_RS07500 or SFBM_RS01360 or SFBM_RS02190 or (SFBM_RS02190 and SFBM_RS06975)

152. Protein biosynthesis
   -> Protein biosynthesis  (cytosol)
   Genes: SFBM_RS07195 and SFBM_RS07095 and SFBM_RS07050 and SFBM_RS07715 and SFBM_RS03855 and SFBM_RS07115 and SFBM_RS07100 and SFBM_RS02280 and SFBM_RS07035 and SFBM_RS07170 and SFBM_RS07145 and SFBM_RS07635 and SFBM_RS07630 and SFBM_RS07105 and SFBM_RS07220 and SFBM_RS01310 and SFBM_RS06845 and SFBM_RS07345 and SFBM_RS07130 and SFBM_RS07150 and SFBM_RS07025 and SFBM_RS07240 and SFBM_RS02535 and SFBM_RS07215 and SFBM_RS07040 and SFBM_RS07175 and SFBM_RS04815 and SFBM_RS07045 and SFBM_RS02540 and SFBM_RS02560 and SFBM_RS04450 and SFBM_RS07000 and SFBM_RS05480 and SFBM_RS07480 and SFBM_RS03305 and SFBM_RS02290 and SFBM_RS07160 and SFBM_RS07155 and SFBM_RS00050 and SFBM_RS07125 and SFBM_RS03245 and SFBM_RS07210 and SFBM_RS03160 and SFBM_RS07085 and SFBM_RS07120 and SFBM_RS02365 and SFBM_RS07165 and SFBM_RS06860 and SFBM_RS07140 and SFBM_RS03510 and SFBM_RS03770 and SFBM_RS07705 and SFBM_RS07270 and SFBM_RS07080 and SFBM_RS07190 and SFBM_RS06245 and SFBM_RS04380 and SFBM_RS04905 and SFBM_RS07135 and SFBM_RS06895 and SFBM_RS07370 and SFBM_RS03525 and SFBM_RS04455 and SFBM_RS06615 and SFBM_RS07780 and SFBM_RS06995 and SFBM_RS06285 and SFBM_RS07090 and SFBM_RS07110 and SFBM_RS02565 and SFBM_RS07075

153. NADH:hydrogen-peroxide oxidoreductase, EC 1.11.1.1
   NADH + H2O2 + H+ -> 2 H2O + NAD  (cytosol)
   Genes: SFBM_RS02185

154. teichuronic acid (n=45), unlinked, GalNAc-GlcA repeated
   45 UDPglucuronate + 45 UDP-N-acetyl-D-galactosamine <-> 45 UDP + 45 UMP + teichuronic acid (GlcA + GalNac, 45 repeating unit)  (cytosol)
   Genes: SFBM_RS04780

155. 3-Oxooctodecanoyl-ACP:malonyl-[acyl-carrier-protein] C-acyltransferase (decarboxylating), EC 2.3.1.0
   hexadecanoyl-acp + Malonyl-acyl-carrierprotein- -> CO2 + ACP + 3-Oxooctodecanoyl-ACP  (cytosol)
   Genes: SFBM_RS04425 and SFBM_RS04440

156. 3-Hydroxyoctodecanoyl-ACP:NADP+ oxidoreductase, EC 1.1.1.0
   NADPH + H+ + 3-Oxooctodecanoyl-ACP <-> NADP + 3-Hydroxyoctodecanoyl-ACP  (cytosol)
   Genes: SFBM_RS01185 and SFBM_RS04430

157. isopentadecanoyl-lipoteichoic acid synthesis (n=24), linked, N-acetylglucosamine substituted, EC 2.7.8.-
   24 UDP-N-acetylglucosamine + Isopentadecanoyllipoteichoic acid (n=24), linked, unsubstituted <-> 24 UDP + Isopentadecanoyllipoteichoic acid (n=24), linked, N-acetyl-D-glucosamine  (cytosol)
   Genes: SFBM_RS06580

158. rxn04132
   H2O + 5-Hydroxyisourate -> CO2 + H+ + (R)-Allantoin  (cytosol)

159. D-mannose-6-phosphate aldose-ketose-isomerase, EC 5.3.1.8
   D-mannose-6-phosphate <-> D-fructose-6-phosphate  (cytosol)
   Genes: SFBM_RS01415

160. D-glucose-6-phosphate aldose-ketose-isomerase, EC 5.3.1.9
   D-glucose-6-phosphate <-> D-fructose-6-phosphate  (cytosol)
   Genes: SFBM_RS05585

161. beta-glucosidase (methyl-alpha-D-glucoside), EC 3.2.1.21
   H2O + alpha-Methyl-D-glucoside <-> D-Glucose + Methanol  (cytosol)
   Genes: SFBM_RS05150 and SFBM_RS03660 and SFBM_RS03710 and SFBM_RS03715

162. beta-glucosidase, EC 3.2.1.21
   H2O + beta-Methylglucoside <-> D-Glucose + Methanol  (cytosol)
   Genes: SFBM_RS03715 and SFBM_RS03660 and SFBM_RS05150 and SFBM_RS03710

163. 4-methyl-trans-pent-2-enoyl-ACP:NAD+ oxidoreductase (A-specific), EC 1.3.1.0
   NADH + H+ + 4-methyl-trans-pent-2-enoyl-ACP -> NAD + 4-methyl-pentanoyl-ACP  (cytosol)
   Genes: SFBM_RS06690

164. 4-methyl-pentanoyl-ACP:malonyl-[acyl-carrier-protein] C-acyltransferase (decarboxylating), EC 2.3.1.0
   Malonyl-acyl-carrierprotein- + 4-methyl-pentanoyl-ACP -> CO2 + ACP + 6-methyl-3-oxo-heptanoyl-ACP  (cytosol)
   Genes: SFBM_RS04425 and SFBM_RS04440

165. 6-methyl-3-oxo-heptanoyl-ACP:NADP+ oxidoreductase, EC 1.1.1.0
   NADPH + H+ + 6-methyl-3-oxo-heptanoyl-ACP <-> NADP + 6-methyl-3-hydroxy-heptanoyl-ACP  (cytosol)
   Genes: SFBM_RS01185 and SFBM_RS04430

166. 12-methyl-trans-tridec-2-enoyl-ACP:NAD+ oxidoreductase (A-specific), EC 1.3.1.0
   NADH + H+ + 12-methyl-trans-tridec-2-enoyl-ACP -> NAD + 12-methyl-tridecanoyl-ACP  (cytosol)
   Genes: SFBM_RS06690

167. 12-methyl-tridecanoyl-ACP:malonyl-[acyl-carrier-protein] C-acyltransferase (decarboxylating), EC 2.3.1.0
   Malonyl-acyl-carrierprotein- + 12-methyl-tridecanoyl-ACP -> CO2 + ACP + 14-methyl-3-oxo-pentadecanoyl-ACP  (cytosol)
   Genes: SFBM_RS04425 and SFBM_RS04440

168. 14-methyl-3-oxo-pentadecanoyl-ACP:NADP+ oxidoreductase, EC 1.1.1.0
   NADPH + H+ + 14-methyl-3-oxo-pentadecanoyl-ACP <-> NADP + 14-methyl-3-hydroxy-pentadecanoyl-ACP  (cytosol)
   Genes: SFBM_RS01185 and SFBM_RS04430

169. glycerol-3-phosphate: acyl-coa acyltransferase (16:0), EC 2.3.1.15
   H+ + Glycerol-3-phosphate + Palmitoyl-CoA -> CoA + 1-hexadecanoyl-sn-glycerol 3-phosphate  (cytosol)
   Genes: SFBM_RS03310

170. palmitoyl-1-acylglycerol-3-phosphate O-acyltransferase, EC 2.3.1.51
   Palmitoyl-CoA + 1-hexadecanoyl-sn-glycerol 3-phosphate -> CoA + 1,2-dihexadecanoyl-sn-glycerol 3-phosphate  (cytosol)
   Genes: SFBM_RS06235 and SFBM_RS06735

171. isohexadecanoyl-lipoteichoic acid synthesis (n=24), linked, N-acetylglucosamine substituted, EC 2.7.8.-
   24 UDP-N-acetylglucosamine + Isohexadecanoyllipoteichoic acid (n=24), linked, unsubstituted <-> 24 UDP + Isohexadecanoyllipoteichoic acid (n=24), linked, N-acetyl-D-glucosamine  (cytosol)
   Genes: SFBM_RS06580

172. 6-phospho-beta-D-glucosyl-(1->4)-D-glucose 6-phosphoglucohydrolase, EC 3.2.1.86
   H2O + cellobiose 6-phoshate -> D-Glucose + D-glucose-6-phosphate  (cytosol)
   Genes: SFBM_RS05170 and SFBM_RS03660 and SFBM_RS03710 and SFBM_RS03715

173. 8-methyl-trans-non-2-enoyl-ACP:NAD+ oxidoreductase (A-specific), EC 1.3.1.0
   NADH + H+ + 8-methyl-trans-non-2-enoyl-ACP -> NAD + 8-methyl-nonanoyl-ACP  (cytosol)
   Genes: SFBM_RS06690

174. 8-methyl-nonanoyl-ACP:malonyl-[acyl-carrier-protein] C-acyltransferase (decarboxylating), EC 2.3.1.0
   Malonyl-acyl-carrierprotein- + 8-methyl-nonanoyl-ACP -> CO2 + ACP + 10-methyl-3-oxo-undecanoyl-ACP  (cytosol)
   Genes: SFBM_RS04425 and SFBM_RS04440

175. 10-methyl-3-oxo-undecanoyl-ACP:NADP+ oxidoreductase, EC 1.1.1.0
   NADPH + H+ + 10-methyl-3-oxo-undecanoyl-ACP <-> NADP + 10-methyl-3-hydroxy-undecanoyl-ACP  (cytosol)
   Genes: SFBM_RS01185 and SFBM_RS04430

176. rxn04133
   H2O + 5-Hydroxyisourate -> CO2 + H+ + Allantoin  (cytosol)

177. myristoyl-lipoteichoic acid synthesis (n=24), linked, N-acetylglucosamine substituted, EC 2.7.8.-
   24 UDP-N-acetylglucosamine + Myristoyllipoteichoic acid (n=24), linked, unsubstituted <-> 24 UDP + Myristoyllipoteichoic acid (n=24), linked, N-acetyl-D-glucosamine  (cytosol)
   Genes: SFBM_RS06580

178. trans-Octodec-2-enoyl-ACP:NAD+ oxidoreductase (A-specific), EC 1.3.1.0
   NADH + H+ + trans-Octodec-2-enoyl-ACP -> NAD + Octodecanoyl-ACP  (cytosol)
   Genes: SFBM_RS06690

179. isotetradecanoyl-lipoteichoic acid synthesis (n=24), linked, N-acetylglucosamine substituted, EC 2.7.8.-
   24 UDP-N-acetylglucosamine + Isotetradecanoyllipoteichoic acid (n=24), linked, unsubstituted <-> 24 UDP + Isotetradecanoyllipoteichoic acid (n=24), linked, N-acetyl-D-glucosamine  (cytosol)
   Genes: SFBM_RS06580

180. citrate oxaloacetate-lyase (forming acetate from the pro-S carboxymethyl group of citrate), EC 4.1.3.6
   Acetate + Oxaloacetate -> Citrate  (cytosol)

181. citrate hydroxymutase, EC 4.2.1.3
   Citrate -> Isocitrate  (cytosol)

182. 2-octaprenylphenol hydroxylase
   O2 + 2 2-Octaprenylphenol -> 2 2-Octaprenyl-6-hydroxyphenol  (cytosol)

183. stearoyl-UDP-glucosyltransferase (monoglucosyl)
   UDP-glucose + 1,2-Diacyl-sn-glycerol dioctadecanoyl -> UDP + Monoglucosyl-1,2 distearoylglycerol  (cytosol)

184. stearoyl-UDP-glucosyltransferase (diglucosyl)
   UDP-glucose + Monoglucosyl-1,2 distearoylglycerol -> UDP + Diglucosyl-1,2 distearoylglycerol  (cytosol)

185. stearoyl-lipoteichoic acid synthesis (n=24), linked, unsubstituted, EC 2.7.8.12
   24 CDPglycerol + Diglucosyl-1,2 distearoylglycerol -> 24 CMP + 24 H+ + Stearoyllipoteichoic acid (n=24), linked, unsubstituted  (cytosol)

186. stearoyl-lipoteichoic acid synthesis (n=24), linked, N-acetylglucosamine substituted, EC 2.7.8.-
   24 UDP-N-acetylglucosamine + Stearoyllipoteichoic acid (n=24), linked, unsubstituted <-> 24 UDP + Stearoyllipoteichoic acid (n=24), linked, N-acetyl-D-glucosamine  (cytosol)
   Genes: SFBM_RS06580

187. stearoyl-lipoteichoic acid synthesis (n=24), linked, glucose substituted, EC 2.4.1.52
   24 UDP-glucose + Stearoyllipoteichoic acid (n=24), linked, unsubstituted -> 24 UDP + Stearoyllipoteichoic acid (n=24), linked, glucose substituted  (cytosol)

188. stearoyl-lipoteichoic acid synthesis (n=24), unlinked, D-alanine substituted
   24 ATP + 24 D-Alanine + Stearoyllipoteichoic acid (n=24), linked, unsubstituted -> 24 PPi + 24 AMP + 48 H+ + Stearoyllipoteichoic acid (n=24), linked, D-alanine substituted  (cytosol)

189. Nitrogen:(NAD) oxidoreductase (N2O-forming), EC 1.7.99.6
   H2O + NAD + N2 -> NADH + H+ + Nitrous oxide  (cytosol)

190. 2-octaprenyl-6-methoxyphenol hydroxylase
   O2 + 2-Octaprenyl-6-methoxyphenol -> H2O + 2-Octaprenyl-6-methoxy-1,4-benzoquinone  (cytosol)

191. (S)-2-methylbutanoyl-CoA:oxygen 2,3-oxidoreductase, EC 1.3.99.2
   2 H2O + 2 Tiglyl-CoA -> O2 + 2 2-Methylbutyryl-CoA  (cytosol)

192. Succinyl-CoA hydrolase, EC 3.1.2.3
   CoA + Succinate + H+ -> H2O + Succinyl-CoA  (cytosol)

193. anteisoheptadecanoyl-UDP-glucosyltransferase (monoglucosyl)
   UDP-glucose + 1,2-Dianteisoheptadecanoyl-sn-glycerol -> UDP + Monoglucosyl-1,2 dianteisoheptadecanoylglycerol  (cytosol)

194. anteisoheptadecanoyl-UDP-glucosyltransferase (diglucosyl)
   UDP-glucose + Monoglucosyl-1,2 dianteisoheptadecanoylglycerol -> UDP + Diglucosyl-1,2 dianteisoheptadecanoylglycerol  (cytosol)

195. anteisoheptadecanoyl-lipoteichoic acid synthesis (n=24), linked, unsubstituted, EC 2.7.8.12
   24 CDPglycerol + Diglucosyl-1,2 dianteisoheptadecanoylglycerol -> 24 CMP + 24 H+ + Anteisoheptadecanoyllipoteichoic acid (n=24), linked, unsubstituted  (cytosol)

196. anteisoheptadecanoyl-lipoteichoic acid synthesis (n=24), linked, N-acetylglucosamine substituted, EC 2.7.8.-
   24 UDP-N-acetylglucosamine + Anteisoheptadecanoyllipoteichoic acid (n=24), linked, unsubstituted <-> 24 UDP + Anteisoheptadecanoyllipoteichoic acid (n=24), linked, N-acetyl-D-glucosamine  (cytosol)
   Genes: SFBM_RS06580

197. anteisoheptadecanoyl-lipoteichoic acid synthesis (n=24), linked, glucose substituted, EC 2.4.1.52
   24 UDP-glucose + Anteisoheptadecanoyllipoteichoic acid (n=24), linked, unsubstituted -> 24 UDP + Anteisoheptadecanoyllipoteichoic acid (n=24), linked, glucose substituted  (cytosol)

198. anteisoheptadecanoyl-lipoteichoic acid synthesis (n=24), unlinked, D-alanine substituted
   24 ATP + 24 D-Alanine + Anteisoheptadecanoyllipoteichoic acid (n=24), linked, unsubstituted -> 24 PPi + 24 AMP + 48 H+ + Anteisoheptadecanoyllipoteichoic acid (n=24), linked, D-alanine substituted  (cytosol)

199. menaquinone biosynthesis protein-related, EC 2.5.1.64, 4.1.1.71, 4.1.3.-
   2-Oxoglutarate + H+ + Isochorismate -> CO2 + Pyruvate + SHCHC  (cytosol)

200. TECA4S
   H2O + 30 UDP-glucose + 30 UDP-N-acetyl-D-galactosamine -> 30 UDP + 30 H+ + 30 UMP + tcam  (cytosol)

201. S-Adenosyl-L-methionine hydrolase, EC 3.3.1.2
   H+ + 5-Methylthioadenosine + L-Homoserine -> H2O + S-Adenosyl-L-methionine  (cytosol)

202. L-Arginine,NADPH:oxygen oxidoreductase (nitric-oxide-forming), EC 1.14.13.39
   2 H2O + NADP + H+ + 2 Citrulline + 2 NO -> NADPH + 3 O2 + 2 L-Arginine  (cytosol)

203. rxn12008, EC 2.5.1.-
   Isopentenyldiphosphate + all-trans-Heptaprenyl diphosphate -> PPi + H+ + Farnesylfarnesylgeraniol  (cytosol)

204. 4-hydroxy-benzyl-alcohol dehydrogenase
   NAD + 4-Hydroxy-benzylalcohol -> NADH + H+ + p-Hydroxybenzaldehyde  (cytosol)

205. rxn00050, EC 1.14.13.-
   2 Hydantoin-propionate -> O2 + 2 H+ + 2 4-Imidazolone-5-propanoate  (cytosol)

206. isoheptadecanoyl-UDP-glucosyltransferase (monoglucosyl)
   UDP-glucose + 1,2-Diisoheptadecanoyl-sn-glycerol -> UDP + Monoglucosyl-1,2 diisoheptadecanoylglycerol  (cytosol)

207. isoheptadecanoyl-UDP-glucosyltransferase (diglucosyl)
   UDP-glucose + Monoglucosyl-1,2 diisoheptadecanoylglycerol -> UDP + Diglucosyl-1,2 diisoheptadecanoylglycerol  (cytosol)

208. isoheptadecanoyl-lipoteichoic acid synthesis (n=24), linked, unsubstituted, EC 2.7.8.12
   24 CDPglycerol + Diglucosyl-1,2 diisoheptadecanoylglycerol -> 24 CMP + 24 H+ + Isoheptadecanoyllipoteichoic acid (n=24), linked, unsubstituted  (cytosol)

209. isoheptadecanoyl-lipoteichoic acid synthesis (n=24), linked, N-acetylglucosamine substituted, EC 2.7.8.-
   24 UDP-N-acetylglucosamine + Isoheptadecanoyllipoteichoic acid (n=24), linked, unsubstituted <-> 24 UDP + Isoheptadecanoyllipoteichoic acid (n=24), linked, N-acetyl-D-glucosamine  (cytosol)
   Genes: SFBM_RS06580

210. isoheptadecanoyl-lipoteichoic acid synthesis (n=24), linked, glucose substituted, EC 2.4.1.52
   24 UDP-glucose + Isoheptadecanoyllipoteichoic acid (n=24), linked, unsubstituted -> 24 UDP + Isoheptadecanoyllipoteichoic acid (n=24), linked, glucose substituted  (cytosol)

211. isoheptadecanoyl-lipoteichoic acid synthesis (n=24), unlinked, D-alanine substituted
   24 ATP + 24 D-Alanine + Isoheptadecanoyllipoteichoic acid (n=24), linked, unsubstituted -> 24 PPi + 24 AMP + 48 H+ + Isoheptadecanoyllipoteichoic acid (n=24), linked, D-alanine substituted  (cytosol)

212. Allantoin amidohydrolase, EC 3.5.2.5
   Allantoate -> H2O + Allantoin  (cytosol)

213. CDP-glycerol:poly(glycerophosphate) glycerophosphotransferase, EC 2.7.8.12
   45 CDPglycerol + N-Acetyl-beta-D-mannosaminyl-1,4-N-acetyl-D- glucosaminyldiphosphoundecaprenol -> 45 CMP + 45 H+ + Prenol-45n teichoic acid  (cytosol)

214. D-alanine-poly(phosphoribitol) ligase, EC 6.1.1.13
   45 ATP + 45 D-Alanine + Prenol-45n teichoic acid -> 45 PPi + 45 AMP + 90 H+ + Prenol-45n teichoic acid-alanine substituted  (cytosol)

215. Poly(glycerol-phosphate) alpha-glucosyltransferase, EC 2.4.1.52
   45 UDP-glucose + Prenol-45n teichoic acid -> 45 UDP + Prenol-45n teichoic acid-glucose substituted  (cytosol)

216. Nucleoside triphosphatase
   3 Phosphate + 3 H+ + Deoxyguanosine -> 3 H2O + dGTP  (cytosol)

217. nitrite oxidase
   2 Nitrate -> O2 + 2 Nitrite  (cytosol)

218. hydrogen peroxide reductase (thioredoxin), EC 1.11.1.-
   H2O2 + trdrd -> 2 H2O + trdox  (cytosol)
   Genes: SFBM_RS06970

219. acetyl-phosphate ammonia:thioredoxin disulfide oxidoreductase(glycine-forming), EC 1.21.4.2
   H2O + NH3 + Acetylphosphate + trdox -> Phosphate + Glycine + H+ + trdrd  (cytosol)